Retinol metabolism in Pseudomonas putida ND6
Subsystem of Path2Models BMID000000142059, a genome-scale metabolic model of Pseudomonas putida ND6. It holds 2 reactions and 2 genes.
The model assigns no subsystems; reactions are grouped by the KEGG pathway of their KEGG reaction, so a group may be only a fragment of its pathway. Arrows are two-way because the pipeline did not curate directions.

reaction | equation | compartment | EC | gene rule | PMID
retinol:NAD+ oxidoreductase | H(+) + NADH(2-) + retinal ⇌ all-trans-retinol + NAD(+) | intracellular | 1.1.1.1, 1.1.1.105 | YSA_02538 or YSA_09230 | -
retinol: NADP+ oxidoreductase | H(+) + retinal + NADPH ⇌ all-trans-retinol + NADP(+) | intracellular | 1.1.1.-, 1.1.1.105, 1.1.1.300 | YSA_02538 or YSA_09230 | -

Genes: YSA_02538, YSA_09230